One subsystem of Path2Models BMID000000141567, a genome-scale metabolic model of Burkholderia xenovorans (strain LB400): 1 reaction and 4 genes.
The model assigns no subsystems; reactions are grouped by the KEGG pathway of their KEGG reaction, so a group may be only a fragment of its pathway. Arrows are two-way because the pipeline did not curate directions.

1. Acetyl-CoA:carbon-dioxide ligase (ADP-forming), EC 6.4.1.2
   H(+) + malonyl-CoA(5-) + ADP + phosphate <-> acetyl-CoA(4-) + ATP + bicarbonate  (intracellular)
   Genes: Bxe_A0531 or Bxe_A0532 or Bxe_A1628 or Bxe_B2878
   KEGG R00742

Subsystem: Tetracycline biosynthesis